A KEGG organism pathway
Organism: Staphylococcus aureus subsp. aureus T0131 (MRSA) (Prokaryotes > Bacteria > Bacilli > Staphylococcus)
Projected from a reference pathway through KEGG orthologs, so not all of it need apply to this organism.

## Reactions
  L-Asparagine => L-Aspartate. L-Asparagine + H2O <=> L-Aspartate + Ammonia (R00485, EC 3.5.1.1). Catalysed by L-asparaginase: SAT0131_01567.
  3-Cyano-L-alanine => gamma-Glutamyl-beta-cyanoalanine. 3-Cyano-L-alanine + L-Glutamate <=> gamma-Glutamyl-beta-cyanoalanine + H2O (R03970, EC 2.3.2.2). Catalysed by gamma-glutamyltranspeptidase / glutathione hydrolase: SAT0131_00195.
  3-Aminopropiononitrile => gamma-Glutamyl-beta-aminopropiononitrile. 3-Aminopropiononitrile + L-Glutamate <=> gamma-Glutamyl-beta-aminopropiononitrile + H2O (R03971, EC 2.3.2.2). Catalysed by gamma-glutamyltranspeptidase / glutathione hydrolase: SAT0131_00195.
  Glycine <=> L-Serine. 5,10-Methylenetetrahydrofolate + Glycine + H2O <=> Tetrahydrofolate + L-Serine (R00945, EC 2.1.2.1). Catalysed by glycine hydroxymethyltransferase: SAT0131_02275.

Name of this pathway: Cyanoamino acid metabolism - Staphylococcus aureus subsp. aureus T0131 (MRSA)
KEGG pathway sut00460
Class: Metabolism > Metabolism of other amino acids
